One subsystem of Skeletal Muscle ['T3(81374)'] (ACabbia/tissueModels-distance), a genome-scale metabolic model of an organism or community that the file does not name: 24 reactions and 50 genes.
The model file names no subsystems; reactions are grouped by the subsystem or pathway that their identifiers have in BiGG, VMH, KEGG or MetaCyc, so a group may be only a fragment of its pathway.

reaction | equation | compartment | EC | gene rule | PMID
aldehyde dehydrogenase (acetylaldehyde, NAD), mitochondrial | acetaldehyde + H2O + NAD(1-) → acetate + 2 H+ + NADH(2-) | mitochondrion | 1.2.1.3, 1.2.1.5 | HGNC:404 or HGNC:407 | -
catalase A, peroxisomal (ethanol) | ethanol + hydrogen peroxide → acetaldehyde + 2 H2O | peroxisome | 1.11.1.6 | HGNC:1516 | -
enolase | 2-phosphonato-D-glycerate(3-) ⇌ H2O + phosphoenolpyruvate | cytoplasm | 4.2.1.11 | HGNC:3350 or HGNC:3354 or HGNC:3354 or HGNC:3353 | -
pyruvate kinase | ADP(3-) + H+ + phosphoenolpyruvate → ATP(4-) + pyruvate | cytoplasm | 2.7.1.40 | HGNC:9021 or HGNC:9020 or HGNC:9021 or HGNC:9020 or HGNC:9021 | -
hexokinase (D-glucose:ATP) | ATP(4-) + D-glucopyranose → ADP(3-) + D-glucopyranose 6-phosphate(2-) + H+ | cytoplasm | 2.7.1.1, 2.7.1.2 | HGNC:23302 or HGNC:4195 or HGNC:4922 or HGNC:4923 or HGNC:4925 | -
phosphoglycerate kinase | 3-phosphonato-D-glycerate(3-) + ATP(4-) ⇌ 3-phosphonato-D-glyceroyl phosphate(4-) + ADP(3-) | cytoplasm | 2.7.2.3 | HGNC:8896 or HGNC:8898 | -
acylphosphatase | 3-phosphonato-D-glyceroyl phosphate(4-) + H2O → 3-phosphonato-D-glycerate(3-) + H+ + phosphate | cytoplasm | 3.6.1.7 | HGNC:179 or HGNC:180 or HGNC:21385 | -
phosphoglycerate mutase | 2-phosphonato-D-glycerate(3-) ⇌ 3-phosphonato-D-glycerate(3-) | cytoplasm | 5.4.2.1, 5.4.2.11, 5.4.2.12 | HGNC:1093 or HGNC:8888 or HGNC:8889 | -
Diphosphoglyceromutase | 3-phosphonato-D-glyceroyl phosphate(4-) → 2,3-bisphosphonato-D-glycerate(5-) + H+ | cytoplasm | 5.4.2.4 | HGNC:1093 or HGNC:8888 or HGNC:8889 | -
Diphosphoglycerate phosphatase | 2,3-bisphosphonato-D-glycerate(5-) + H2O → 3-phosphonato-D-glycerate(3-) + phosphate | cytoplasm | - | HGNC:1093 or HGNC:8888 or HGNC:8889 | -
glyceraldehyde-3-phosphate dehydrogenase | glyceraldehyde 3-phosphate(2-) + NAD(1-) + phosphate ⇌ 3-phosphonato-D-glyceroyl phosphate(4-) + H+ + NADH(2-) | cytoplasm | 1.2.1.12, 1.2.1.59 | HGNC:24864 or HGNC:4141 | -
L-lactate dehydrogenase | (S)-lactate + NAD(1-) ⇌ H+ + NADH(2-) + pyruvate | cytoplasm | 1.1.1.27 | HGNC:21481 or HGNC:28335 or HGNC:30866 or (HGNC:6535 and HGNC:6541) or HGNC:6535 or HGNC:6541 or HGNC:6544 | -
D-Glyceraldehyde:NAD+ oxidoreductase Glycerolipid metabolism EC:1.2.1.3 | D-glyceraldehyde + H2O + NAD(1-) ⇌ D-glycerate + 2 H+ + NADH(2-) | cytoplasm | - | HGNC:403 or HGNC:404 or HGNC:407 or HGNC:412 or HGNC:877 | -
glucose-6-phosphate isomerase | D-glucopyranose 6-phosphate(2-) ⇌ D-fructose 6-phosphate(2-) | cytoplasm | 5.3.1.9 | HGNC:4458 | -
phosphofructokinase | ATP(4-) + D-fructose 6-phosphate(2-) → ADP(3-) + keto-D-fructose 1,6-bisphosphate + H+ | cytoplasm | 2.7.1.11 | HGNC:8878 or HGNC:8876 or (HGNC:8878 and HGNC:8876) or (HGNC:8878 and HGNC:8877) or HGNC:8877 or (HGNC:8878 and HGNC:8876) or HGNC:8876 or (HGNC:8876 and HGNC:8877) or (HGNC:8877 and HGNC:8876) | -
fructose-bisphosphate aldolase | keto-D-fructose 1,6-bisphosphate ⇌ glycerone phosphate(2-) + glyceraldehyde 3-phosphate(2-) | cytoplasm | 4.1.2.13 | HGNC:414 or HGNC:417 or HGNC:418 | -
triose-phosphate isomerase | glycerone phosphate(2-) ⇌ glyceraldehyde 3-phosphate(2-) | cytoplasm | 5.3.1.1 | HGNC:12009 | -
fructose-bisphosphatase | keto-D-fructose 1,6-bisphosphate + H2O → D-fructose 6-phosphate(2-) + phosphate | cytoplasm | 3.1.3.11 | HGNC:3606 or HGNC:3607 | -
pyruvate dehydrogenase | coenzyme A(4-) + NAD(1-) + pyruvate → acetyl-CoA(4-) + CO2 + NADH(2-) | mitochondrion | 1.2.1, 1.2.1.51, 1.2.4.1 | (HGNC:21350 and HGNC:2896 and HGNC:2898 and HGNC:8806 and HGNC:8808) or (HGNC:21350 and HGNC:2896 and HGNC:2898 and HGNC:8807 and HGNC:8808) | -
(S)-Lactate:NAD+ oxidoreductase Glycolysis / Gluconeogenesis / Pyruvate metabolism EC:1.1.1.27 | (S)-lactate + NAD(1-) ⇌ H+ + NADH(2-) + pyruvate | peroxisome | 1.1.1.27 | HGNC:6535 or HGNC:6541 | -
sn-Glycerol-3-phosphate:NAD+ 2-oxidoreductase Glycerophospholipid metabolism EC:1.1.1.8 | sn-glycerol 3-phosphate(2-) + NAD(1-) ⇌ glycerone phosphate(2-) + H+ + NADH(2-) | peroxisome | 1.1.1.8, 1.1.1.94 | HGNC:4455 | -
Glycolysis / Glyconeogenesis EC:2.7.1.1 | D-glucopyranose + ITP(3-) → D-glucopyranose 6-phosphate(2-) + H+ + IDP(3-) | cytoplasm | 2.7.1.1 | HGNC:4195 or HGNC:4922 or HGNC:4923 or HGNC:4925 | -
Glycolysis / Glyconeogenesis EC:2.7.1.1 | dATP(4-) + D-glucopyranose → dADP(3-) + D-glucopyranose 6-phosphate(2-) + H+ | cytoplasm | 2.7.1.1, 2.7.1.2 | HGNC:4195 or HGNC:4922 or HGNC:4923 or HGNC:4925 | -
glycerol-3-phosphate dehydrogenase (FAD), mitochondrial | FAD [mitochondrion] + sn-glycerol 3-phosphate(2-) [cytoplasm] → glycerone phosphate(2-) [cytoplasm] + FADH2(2-) [mitochondrion] | several | 1.1.99.5 | HGNC:4456 | -

Genes: HGNC:179, HGNC:180, HGNC:21385, HGNC:404, HGNC:407, HGNC:1516, HGNC:1093, HGNC:8888, HGNC:8889, HGNC:3350, HGNC:3354, HGNC:3353, HGNC:414, HGNC:417, HGNC:418, HGNC:3606, HGNC:3607, HGNC:24864, HGNC:4141, HGNC:23302, HGNC:4195, HGNC:4922, HGNC:4923, HGNC:4925, HGNC:21481, HGNC:28335, HGNC:30866, HGNC:6535, HGNC:6541, HGNC:6544, HGNC:21350, HGNC:2896, HGNC:2898, HGNC:8806, HGNC:8808, HGNC:8807, HGNC:8878, HGNC:8876, HGNC:8877, HGNC:4458, HGNC:8896, HGNC:8898, HGNC:9021, HGNC:9020, HGNC:12009, HGNC:4455, HGNC:403, HGNC:412, HGNC:877, HGNC:4456

Subsystem: Glycolysis / Gluconeogenesis